One subsystem of Lactobacillus paralimentarius strain KACC 12383 (Tjmoutinho/Lactobacillus), a genome-scale metabolic model of Companilactobacillus paralimentarius: 9 reactions and 8 genes.
The model file names no subsystems; reactions are grouped by the subsystem or pathway that their identifiers have in BiGG, VMH, KEGG or MetaCyc, so a group may be only a fragment of its pathway.

1. ATP:(R)-mevalonate 5-phosphotransferase, EC 2.7.1.36
   ATP + Mevalonic acid ⇌ ADP + H+ + 5-phosphomevalonate  (cytosol)
   Genes: 83526_._5_._peg_._239 or 83526_._5_._peg_._1049

2. ATP:(R)-5-phosphomevalonate phosphotransferase, EC 2.7.4.2
   ATP + H+ + 5-phosphomevalonate ⇌ ADP + 5-diphosphomevalonate  (cytosol)
   Genes: 83526_._5_._peg_._241

3. ATP:(R)-5-diphosphomevalonate carboxy-lyase (adding ATP; isopentenyl-diphosphate-forming), EC 4.1.1.33
   ATP + 5-diphosphomevalonate → ADP + Phosphate + CO2 + Isopentenyldiphosphate  (cytosol)
   Genes: 83526_._5_._peg_._240

4. Isopentenyl-diphosphate delta3-delta2-isomerase, EC 5.3.3.2
   Isopentenyldiphosphate ⇌ DMAPP  (cytosol)
   Genes: 83526_._5_._peg_._242

5. Dimethylallyl-diphosphate:isopentenyl-diphosphate, EC 2.5.1.1
   Isopentenyldiphosphate + DMAPP → PPi + H+ + Geranyldiphosphate  (cytosol)
   Genes: 83526_._5_._peg_._1223

6. Geranyl-diphosphate:isopentenyl-diphosphate geranyltrans-transferase, EC 2.5.1.10
   Isopentenyldiphosphate + Geranyldiphosphate → PPi + H+ + Farnesyldiphosphate  (cytosol)
   Genes: 83526_._5_._peg_._1223 or 83526_._5_._peg_._1223

7. Undecaprenyl diphosphate synthase, EC 2.5.1.31
   8 Isopentenyldiphosphate + Farnesyldiphosphate ⇌ 8 PPi + 8 H+ + Bactoprenyl diphosphate  (cytosol)
   Genes: 83526_._5_._peg_._1277

8. (2E,6E)-farnesyl-diphosphate:isopentenyl-diphosphate farnesyltranstransferase (adding 3 isopentenyl units), EC 2.5.1.83
   3 Isopentenyldiphosphate + Farnesyldiphosphate → 3 PPi + 3 H+ + all-trans-Hexaprenyl diphosphate  (cytosol)

9. (R)-Mevalonate:NAD+ oxidoreductase (CoA-acetylating), EC 1.1.1.88
   2 NAD + CoA + Mevalonic acid ⇌ 2 NADH + 2 H+ + HMG-CoA  (cytosol)
   Genes: 83526_._5_._peg_._2011

Subsystem: Terpenoid backbone biosynthesis